A KEGG organism pathway
Organism: Bythopirellula goksoeyrii (Prokaryotes > Bacteria > Planctomycetota > Bythopirellula)
Projected from a reference pathway through KEGG orthologs, so not all of it need apply to this organism.

Reaction sequence 1
Step 1: L-Glutamyl-tRNA(Glu) => (S)-4-Amino-5-oxopentanoate. L-Glutamyl-tRNA(Glu) + NADPH + H+ <=> (S)-4-Amino-5-oxopentanoate + tRNA(Glu) + NADP+ (R04109, EC 1.2.1.70). Catalysed by glutamyl-tRNA reductase: hemA (Pr1d_53910).
Step 2: (S)-4-Amino-5-oxopentanoate => 5-Aminolevulinate. 5-Aminolevulinate <=> (S)-4-Amino-5-oxopentanoate (R02272, EC 5.4.3.8). Catalysed by glutamate-1-semialdehyde 2,1-aminomutase: kat (Pr1d_06720), hemL (Pr1d_26180).
Step 3: 5-Aminolevulinate => Porphobilinogen. 2 5-Aminolevulinate <=> Porphobilinogen + 2 H2O (R00036, EC 4.2.1.24). Catalysed by porphobilinogen synthase: hemB (Pr1d_26030).
Step 4: Porphobilinogen => Hydroxymethylbilane. 4 Porphobilinogen + H2O <=> Hydroxymethylbilane + 4 Ammonia (R00084, EC 2.5.1.61). Catalysed by hydroxymethylbilane synthase: hemC (Pr1d_14640).
Step 5: Hydroxymethylbilane => Uroporphyrinogen III. Hydroxymethylbilane <=> Uroporphyrinogen III + H2O (R03165, EC 4.2.1.75). Catalysed by uroporphyrinogen III methyltransferase / synthase: nasF (Pr1d_00450).
Step 6: Uroporphyrinogen III => Coproporphyrinogen III. Uroporphyrinogen III <=> Coproporphyrinogen III + 4 CO2 (R03197, EC 4.1.1.37). Catalysed by uroporphyrinogen decarboxylase: hemE (Pr1d_05720).
Step 7: Coproporphyrinogen III => Coproporphyrin III. Coproporphyrinogen III + 3 Oxygen <=> Coproporphyrin III + 3 Hydrogen peroxide (R04178, EC 1.3.3.15). Catalysed by protoporphyrinogen/coproporphyrinogen III oxidase: hemY (Pr1d_20570).
Step 8: Coproporphyrin III => Fe-coproporphyrin III. Fe-coproporphyrin III + 2 H+ <=> Coproporphyrin III + Fe2+ (R11329, EC 4.99.1.9). Catalysed by protoporphyrin/coproporphyrin ferrochelatase: hemH (Pr1d_24920).
Step 9: Fe-coproporphyrin III => Heme. Fe-coproporphyrin III + 2 Hydrogen peroxide <=> Heme + 2 CO2 + 4 H2O (R11522, EC 1.3.98.5). Catalysed by hydrogen peroxide-dependent heme synthase: Pr1d_26810.

Reaction sequence 2
Step 1: UMP <=> UDP. ATP + UMP <=> ADP + UDP (R00158, EC 2.7.4.22). Catalysed by uridylate kinase: pyrH (Pr1d_16310).
Step 2: UDP <=> UTP. ATP + UDP <=> ADP + UTP (R00156, EC 2.7.4.6). Catalysed by nucleoside-diphosphate kinase: ndk (Pr1d_28470).
Step 3: UTP => CTP. ATP + UTP + Ammonia <=> ADP + Orthophosphate + CTP (R00571, EC 6.3.4.2). Catalysed by CTP synthase: pyrG (Pr1d_17800). Alternatively: ATP + UTP + L-Glutamine + H2O <=> ADP + Orthophosphate + CTP + L-Glutamate (R00573, EC 6.3.4.2). Catalysed by CTP synthase: pyrG.
Step 4: CTP <=> CDP. ATP + CDP <=> ADP + CTP (R00570, EC 2.7.4.6). Catalysed by nucleoside-diphosphate kinase: ndk.

Reaction sequence 3
Step 1: L-Aspartate => Iminoaspartate. L-Aspartate + Oxygen <=> Iminoaspartate + Hydrogen peroxide (R00481, EC 1.4.3.16). Catalysed by L-aspartate oxidase: nadB (Pr1d_44530).
Step 2: Iminoaspartate => Quinolinate. Quinolinate + 2 H2O + Orthophosphate <=> Iminoaspartate + Glycerone phosphate (R04292, EC 2.5.1.72). Catalysed by quinolinate synthase: nadA (Pr1d_52130).
Step 3: Quinolinate => Nicotinate D-ribonucleotide. Nicotinate D-ribonucleotide + Diphosphate + CO2 <=> Quinolinate + 5-Phospho-alpha-D-ribose 1-diphosphate (R03348, EC 2.4.2.19). Catalysed by nicotinate-nucleotide pyrophosphorylase (carboxylating): nadC (Pr1d_00610).
Step 4: Nicotinate D-ribonucleotide => Deamino-NAD+. ATP + Nicotinate D-ribonucleotide <=> Diphosphate + Deamino-NAD+ (R03005, EC 2.7.7.18). Catalysed by nicotinate-nucleotide adenylyltransferase: nadD (Pr1d_46280).
Step 5: Deamino-NAD+ => NAD+. ATP + Deamino-NAD+ + L-Glutamine + H2O <=> AMP + Diphosphate + NAD+ + L-Glutamate (R00257, EC 6.3.5.1). Catalysed by NAD+ synthase (glutamine-hydrolysing): nadE (Pr1d_18590).

Reaction sequence 4
Step 1: Pantothenate => D-4'-Phosphopantothenate. ATP + Pantothenate <=> ADP + D-4'-Phosphopantothenate (R03018, EC 2.7.1.33). Catalysed by type III pantothenate kinase: coaX (Pr1d_49120).
Step 2: D-4'-Phosphopantothenate => (R)-4'-Phosphopantothenoyl-L-cysteine. CTP + D-4'-Phosphopantothenate + L-Cysteine <=> CMP + Diphosphate + (R)-4'-Phosphopantothenoyl-L-cysteine (R04231, EC 6.3.2.5). Catalysed by phosphopantothenoylcysteine decarboxylase / phosphopantothenate---cysteine ligase: coaBC_1 (Pr1d_20800).
Step 3: (R)-4'-Phosphopantothenoyl-L-cysteine => Pantetheine 4'-phosphate. (R)-4'-Phosphopantothenoyl-L-cysteine <=> Pantetheine 4'-phosphate + CO2 (R03269, EC 4.1.1.36). Catalysed by phosphopantothenoylcysteine decarboxylase / phosphopantothenate---cysteine ligase: coaBC_1.
Step 4: Pantetheine 4'-phosphate => Dephospho-CoA. ATP + Pantetheine 4'-phosphate <=> Diphosphate + Dephospho-CoA (R03035, EC 2.7.7.3). Catalysed by pantetheine-phosphate adenylyltransferase: coaD (Pr1d_40510).
Step 5: Dephospho-CoA => CoA. ATP + Dephospho-CoA <=> ADP + CoA (R00130, EC 2.7.1.24). Catalysed by dephospho-CoA kinase: coaE (Pr1d_29840).

Reaction sequence 5
Step 1: GTP => (8S)-3',8-Cyclo-7,8-dihydroguanosine 5'-triphosphate. GTP + S-Adenosyl-L-methionine + Reduced acceptor <=> (8S)-3',8-Cyclo-7,8-dihydroguanosine 5'-triphosphate + 5'-Deoxyadenosine + L-Methionine + Acceptor (R09394, EC 4.1.99.22). Catalysed by GTP 3',8-cyclase: moaA (Pr1d_19260).
Step 2: (8S)-3',8-Cyclo-7,8-dihydroguanosine 5'-triphosphate => Precursor Z. (8S)-3',8-Cyclo-7,8-dihydroguanosine 5'-triphosphate + H2O <=> Precursor Z + Diphosphate (R11372, EC 4.6.1.17). Catalysed by cyclic pyranopterin monophosphate synthase: moaC1 (Pr1d_16530).
Step 3: Precursor Z => Molybdopterin. Precursor Z + 2 Thiocarboxy-[sulfur-carrier protein] <=> Molybdopterin + 2 Sulfur-carrier protein (R09395, EC 2.8.1.12). Catalysed by molybdopterin synthase catalytic subunit: moaE (Pr1d_19250).
Step 4: Molybdopterin => Adenylated molybdopterin. ATP + Molybdopterin <=> Diphosphate + Adenylated molybdopterin (R09726, EC 2.7.7.75). Catalysed by molybdopterin adenylyltransferase: moaB (Pr1d_51950).
Step 5: Adenylated molybdopterin => Molybdoenzyme molybdenum cofactor. Adenylated molybdopterin + Molybdate <=> Molybdoenzyme molybdenum cofactor + AMP + H2O (R09735, EC 2.10.1.1). Catalysed by molybdopterin molybdotransferase: moeA (Pr1d_52910).

Reaction sequence 6
Step 1: IMP => N6-(1,2-Dicarboxyethyl)-AMP. GTP + IMP + L-Aspartate <=> GDP + Orthophosphate + N6-(1,2-Dicarboxyethyl)-AMP (R01135, EC 6.3.4.4). Catalysed by adenylosuccinate synthase: purA (Pr1d_15720).
Step 2: N6-(1,2-Dicarboxyethyl)-AMP => AMP. N6-(1,2-Dicarboxyethyl)-AMP <=> Fumarate + AMP (R01083, EC 4.3.2.2). Catalysed by adenylosuccinate lyase: purB (Pr1d_02650).
Step 3: AMP => ADP. ATP + AMP <=> 2 ADP (R00127, EC 2.7.4.3). Catalysed by adenylate kinase: adk_1 (Pr1d_07150), adk_2 (Pr1d_09750), adk_3 (Pr1d_53600).
Step 4: ADP => ATP. ATP + NDP <=> ADP + Nucleoside triphosphate (R00331, EC 2.7.4.6). Catalysed by nucleoside-diphosphate kinase: ndk.

Reaction sequence 7 (genes listed for only part of it)
Step 1: L-Glutamate => L-Glutamyl-tRNA(Glu). tRNA(Glu) + L-Glutamate + ATP <=> L-Glutamyl-tRNA(Glu) + Diphosphate + AMP (R05578, EC 6.1.1.17). Catalysed by glutamyl-tRNA synthetase: gltX_1 (Pr1d_00260), gltX_2 (Pr1d_49860).
Step 2: L-Glutamyl-tRNA(Glu) => (S)-4-Amino-5-oxopentanoate. Reaction R04109 (hemA), as in step 1 of reaction sequence 1.
Step 3: (S)-4-Amino-5-oxopentanoate => 5-Aminolevulinate. Reaction R02272 (kat, hemL), as in step 2 of reaction sequence 1.
Step 4: 5-Aminolevulinate => Porphobilinogen. Reaction R00036 (hemB), as in step 3 of reaction sequence 1.
Step 5: Porphobilinogen => Hydroxymethylbilane. Reaction R00084 (hemC), as in step 4 of reaction sequence 1.
Step 6: Hydroxymethylbilane => Uroporphyrinogen III. Reaction R03165 (nasF), as in step 5 of reaction sequence 1.
Step 7: Uroporphyrinogen III => Coproporphyrinogen III. Reaction R03197 (hemE), as in step 6 of reaction sequence 1.
Step 8: Coproporphyrinogen III => Protoporphyrinogen IX. Reaction R03220 or R06895. No gene is listed for this step.
Step 9: Protoporphyrinogen IX => Protoporphyrin. Protoporphyrinogen IX + 3 Oxygen <=> Protoporphyrin + 3 Hydrogen peroxide (R03222, EC 1.3.3.4). Catalysed by protoporphyrinogen/coproporphyrinogen III oxidase: hemY.
Step 10: Protoporphyrin => Heme. Protoporphyrin + Fe2+ <=> Heme + 2 H+ (R00310, EC 4.98.1.1). Catalysed by protoporphyrin/coproporphyrin ferrochelatase: hemH.

Reaction sequence 8 (genes listed for only part of it)
Step 1: GTP => 2,5-Diamino-6-(5-phospho-D-ribosylamino)pyrimidin-4(3H)-one. GTP + 4 H2O <=> Formate + 2,5-Diamino-6-(5-phospho-D-ribosylamino)pyrimidin-4(3H)-one + 2 Orthophosphate (R00425, EC 3.5.4.25). Catalysed by 3,4-dihydroxy 2-butanone 4-phosphate synthase / GTP cyclohydrolase II: ribBA (Pr1d_53040).
Step 2: 2,5-Diamino-6-(5-phospho-D-ribosylamino)pyrimidin-4(3H)-one => 5-Amino-6-(5'-phosphoribosylamino)uracil. 2,5-Diamino-6-(5-phospho-D-ribosylamino)pyrimidin-4(3H)-one + H2O <=> 5-Amino-6-(5'-phosphoribosylamino)uracil + Ammonia (R03459, EC 3.5.4.26). Catalysed by diaminohydroxyphosphoribosylaminopyrimidine deaminase / 5-amino-6-(5-phosphoribosylamino)uracil reductase: ribD (Pr1d_13220).
Step 3: 5-Amino-6-(5'-phosphoribosylamino)uracil => 5-Amino-6-(5'-phospho-D-ribitylamino)uracil. 5-Amino-6-(5'-phospho-D-ribitylamino)uracil + NADP+ <=> 5-Amino-6-(5'-phosphoribosylamino)uracil + NADPH + H+ (R03458, EC 1.1.1.193). Catalysed by diaminohydroxyphosphoribosylaminopyrimidine deaminase / 5-amino-6-(5-phosphoribosylamino)uracil reductase: ribD.
Step 4: 5-Amino-6-(5'-phospho-D-ribitylamino)uracil => 5-Amino-6-(1-D-ribitylamino)uracil. Reaction R07280. No gene is listed for this step.
Step 5: New starting compound: D-Ribulose 5-phosphate => L-3,4-Dihydroxybutan-2-one 4-phosphate. D-Ribulose 5-phosphate <=> L-3,4-Dihydroxybutan-2-one 4-phosphate + Formate (R07281, EC 4.1.99.12). Catalysed by 3,4-dihydroxy 2-butanone 4-phosphate synthase / GTP cyclohydrolase II: ribBA.
Step 6: 5-Amino-6-(1-D-ribitylamino)uracil + L-3,4-Dihydroxybutan-2-one 4-phosphate => 6,7-Dimethyl-8-(D-ribityl)lumazine. 5-Amino-6-(1-D-ribitylamino)uracil + L-3,4-Dihydroxybutan-2-one 4-phosphate <=> 6,7-Dimethyl-8-(D-ribityl)lumazine + 2 H2O + Orthophosphate (R04457, EC 2.5.1.78). Catalysed by 6,7-dimethyl-8-ribityllumazine synthase: ribH (Pr1d_29860).
Step 7: 6,7-Dimethyl-8-(D-ribityl)lumazine => Riboflavin. 2 6,7-Dimethyl-8-(D-ribityl)lumazine <=> Riboflavin + 5-Amino-6-(1-D-ribitylamino)uracil (R00066, EC 2.5.1.9). Catalysed by riboflavin synthase: ribE (Pr1d_39200).
Step 8: Riboflavin => FMN. ATP + Riboflavin <=> ADP + FMN (R00549, EC 2.7.1.26). Catalysed by riboflavin kinase / FMN adenylyltransferase: ribF (Pr1d_04080).
Step 9: FMN => FAD. ATP + FMN <=> Diphosphate + FAD (R00161, EC 2.7.7.2). Catalysed by riboflavin kinase / FMN adenylyltransferase: ribF.

Reaction sequence 9 (genes listed for only part of it)
Step 1: Malonyl-[acyl-carrier protein] => Malonyl-[acp] methyl ester. Reaction R09543. No gene is listed for this step.
Step 2: Malonyl-[acp] methyl ester => 3-Ketoglutaryl-[acp] methyl ester. Malonyl-[acp] methyl ester + Malonyl-[acyl-carrier protein] <=> 3-Ketoglutaryl-[acp] methyl ester + CO2 + Acyl-carrier protein (R10115, EC 2.3.1.179). Catalysed by 3-oxoacyl-[acyl-carrier-protein] synthase II: fabF_1 (Pr1d_08280), fabF_2 (Pr1d_23000), fabF_3 (Pr1d_44020), fabF_4 (Pr1d_44300), fabF_5 (Pr1d_52710).
Step 3: 3-Ketoglutaryl-[acp] methyl ester => 3-Hydroxyglutaryl-[acp] methyl ester. 3-Ketoglutaryl-[acp] methyl ester + NADPH + H+ <=> 3-Hydroxyglutaryl-[acp] methyl ester + NADP+ (R10116, EC 1.1.1.100). Catalysed by 3-oxoacyl-[acyl-carrier protein] reductase: fabG_2 (Pr1d_10630), fabG_5 (Pr1d_28120), ycdF (Pr1d_37690), fabG_7 (Pr1d_44000), gdh (Pr1d_50290).
Step 4: 3-Hydroxyglutaryl-[acp] methyl ester => Enoylglutaryl-[acp] methyl ester. 3-Hydroxyglutaryl-[acp] methyl ester <=> Enoylglutaryl-[acp] methyl ester + H2O (R10117, EC 4.2.1.59). Catalysed by 3-hydroxyacyl-[acyl-carrier-protein] dehydratase: fabZ_1 (Pr1d_02390), fabZ_2 (Pr1d_22940), fabZ_3 (Pr1d_52720), fabZ_4 (Pr1d_52740).
Step 5: Enoylglutaryl-[acp] methyl ester => Glutaryl-[acp] methyl ester. Enoylglutaryl-[acp] methyl ester + NADPH + H+ <=> Glutaryl-[acp] methyl ester + NADP+ (R10118, EC 1.3.1.10). Catalysed by enoyl-[acyl-carrier protein] reductase I: fabI_1 (Pr1d_02230), fabI_2 (Pr1d_22930).
Step 6: Glutaryl-[acp] methyl ester => 3-Ketopimeloyl-[acp] methyl ester. Glutaryl-[acp] methyl ester + Malonyl-[acyl-carrier protein] <=> 3-Ketopimeloyl-[acp] methyl ester + CO2 + Acyl-carrier protein (R10119, EC 2.3.1.179). Catalysed by 3-oxoacyl-[acyl-carrier-protein] synthase II: fabF_1, fabF_2, fabF_3, fabF_4, fabF_5.
Step 7: 3-Ketopimeloyl-[acp] methyl ester => 3-Hydroxypimeloyl-[acp] methyl ester. 3-Ketopimeloyl-[acp] methyl ester + NADPH + H+ <=> 3-Hydroxypimeloyl-[acp] methyl ester + NADP+ (R10120, EC 1.1.1.100). Catalysed by 3-oxoacyl-[acyl-carrier protein] reductase: fabG_2, fabG_5, ycdF, fabG_7, gdh.
Step 8: 3-Hydroxypimeloyl-[acp] methyl ester => Enoylpimeloyl-[acp] methyl ester. 3-Hydroxypimeloyl-[acp] methyl ester <=> Enoylpimeloyl-[acp] methyl ester + H2O (R10121, EC 4.2.1.59). Catalysed by 3-hydroxyacyl-[acyl-carrier-protein] dehydratase: fabZ_1, fabZ_2, fabZ_3, fabZ_4.
Step 9: Enoylpimeloyl-[acp] methyl ester => Pimeloyl-[acyl-carrier protein] methyl ester. Enoylpimeloyl-[acp] methyl ester + NADPH + H+ <=> Pimeloyl-[acyl-carrier protein] methyl ester + NADP+ (R10122, EC 1.3.1.10). Catalysed by enoyl-[acyl-carrier protein] reductase I: fabI_1, fabI_2.
Step 10: Pimeloyl-[acyl-carrier protein] methyl ester => Pimeloyl-[acyl-carrier protein]. Reaction R09725. No gene is listed for this step.

Reaction sequence 10
Step 1: L-Glutamine => Carbamoyl phosphate. 2 ATP + L-Glutamine + HCO3- + H2O <=> 2 ADP + Orthophosphate + L-Glutamate + Carbamoyl phosphate (R00575, EC 6.3.5.5). Catalysed by carbamoyl-phosphate synthase large subunit: carB (Pr1d_08910); carbamoyl-phosphate synthase small subunit: carA (Pr1d_13560).
Step 2: Carbamoyl phosphate => N-Carbamoyl-L-aspartate. Carbamoyl phosphate + L-Aspartate <=> Orthophosphate + N-Carbamoyl-L-aspartate (R01397, EC 2.1.3.2). Catalysed by aspartate carbamoyltransferase catalytic subunit: pyrB (Pr1d_00750).
Step 3: N-Carbamoyl-L-aspartate => (S)-Dihydroorotate. (S)-Dihydroorotate + H2O <=> N-Carbamoyl-L-aspartate (R01993, EC 3.5.2.3). Catalysed by dihydroorotase: pyrC (Pr1d_26320).
Step 4: (S)-Dihydroorotate => Orotate. (S)-Dihydroorotate + Fumarate <=> Orotate + Succinate (R01867, EC 1.3.98.1). Catalysed by dihydroorotate dehydrogenase (fumarate): preA_1 (Pr1d_10530). Alternatively: (S)-Dihydroorotate + NAD+ <=> Orotate + H+ + NADH (R01869, EC 1.3.1.14). Catalysed by dihydroorotate dehydrogenase electron transfer subunit: pyrK (Pr1d_00480); dihydroorotate dehydrogenase (NAD+) catalytic subunit: pyrD (Pr1d_19330).
Step 5: Orotate + 5-Phospho-alpha-D-ribose 1-diphosphate => Orotidine 5'-phosphate. Orotidine 5'-phosphate + Diphosphate <=> Orotate + 5-Phospho-alpha-D-ribose 1-diphosphate (R01870, EC 2.4.2.10). Catalysed by orotate phosphoribosyltransferase: pyrE (Pr1d_48150).
Step 6: Orotidine 5'-phosphate => UMP. Orotidine 5'-phosphate <=> UMP + CO2 (R00965, EC 4.1.1.23). Catalysed by orotidine-5'-phosphate decarboxylase: Pr1d_00110.

Reaction sequence 11 (genes listed for only part of it)
Step 1: Chorismate => 3-[(1-Carboxyvinyl)oxy]benzoate. Chorismate <=> 3-[(1-Carboxyvinyl)oxy]benzoate + H2O (R10666, EC 4.2.1.151). Catalysed by chorismate dehydratase: mqnA (Pr1d_29090).
Step 2: 3-[(1-Carboxyvinyl)oxy]benzoate => 6-Amino-6-deoxyfutalosine. S-Adenosyl-L-methionine + 3-[(1-Carboxyvinyl)oxy]benzoate + H2O <=> 6-Amino-6-deoxyfutalosine + L-Methionine + HCO3- (R10667, EC 2.5.1.120). Catalysed by aminodeoxyfutalosine synthase: mqnE_1 (Pr1d_04180).
Step 3: 6-Amino-6-deoxyfutalosine => Futalosine. 6-Amino-6-deoxyfutalosine + H2O <=> Futalosine + Ammonia (R10695, EC 3.5.4.40). Catalysed by aminodeoxyfutalosine deaminase: Pr1d_29050.
Step 4: Futalosine => Dehypoxanthine futalosine. Reaction R08587. No gene is listed for this step.
Step 5: Dehypoxanthine futalosine => Cyclic dehypoxanthine futalosine. Dehypoxanthine futalosine + S-Adenosyl-L-methionine <=> Cyclic dehypoxanthine futalosine + 5'-Deoxyadenosine + L-Methionine (R08588, EC 1.21.98.1). Catalysed by cyclic dehypoxanthinyl futalosine synthase: mqnE_2 (Pr1d_29080).
Step 6: Cyclic dehypoxanthine futalosine => 1,4-Dihydroxy-6-naphthoate. Cyclic dehypoxanthine futalosine <=> 1,4-Dihydroxy-6-naphthoate + Glycerone (R08589, EC 4.1.99.29). Catalysed by 5,8-dihydroxy-2-naphthoate synthase: mqnD (Pr1d_14290).

Reaction sequence 12 (genes listed for only part of it)
Step 1: Sulfur-carrier protein => Adenylyl-[sulfur-carrier protein]. Reaction R07459. No gene is listed for this step.
Step 2: Adenylyl-[sulfur-carrier protein] => Thiocarboxy-[sulfur-carrier protein]. Reaction R07461. No gene is listed for this step.
Step 3: New starting compound: Glycine => Iminoglycine. Glycine + Oxygen <=> Iminoglycine + Hydrogen peroxide (R07463, EC 1.4.3.19). Catalysed by glycine oxidase: hcnC (Pr1d_30080).
Step 4: 1-Deoxy-D-xylulose 5-phosphate + Iminoglycine + Thiocarboxy-[sulfur-carrier protein] => 2-[(2R,5Z)-2-Carboxy-4-methylthiazol-5(2H)-ylidene]ethyl phosphate. 1-Deoxy-D-xylulose 5-phosphate + Iminoglycine + Thiocarboxy-[sulfur-carrier protein] <=> 2-[(2R,5Z)-2-Carboxy-4-methylthiazol-5(2H)-ylidene]ethyl phosphate + Sulfur-carrier protein + 2 H2O (R10247, EC 2.8.1.10). Catalysed by thiazole synthase: thiG (Pr1d_41590).
Step 5: 2-[(2R,5Z)-2-Carboxy-4-methylthiazol-5(2H)-ylidene]ethyl phosphate => 2-(2-Carboxy-4-methylthiazol-5-yl)ethyl phosphate. Reaction R09977. No gene is listed for this step.
Step 6: New starting compound: Aminoimidazole ribotide => 4-Amino-2-methyl-5-(phosphooxymethyl)pyrimidine. Aminoimidazole ribotide + S-Adenosyl-L-methionine <=> 4-Amino-2-methyl-5-(phosphooxymethyl)pyrimidine + 5'-Deoxyadenosine + L-Methionine + Formate + CO (R03472, EC 4.1.99.17). Catalysed by phosphomethylpyrimidine synthase: thiC (Pr1d_43560).
Step 7: 4-Amino-2-methyl-5-(phosphooxymethyl)pyrimidine => 4-Amino-5-hydroxymethyl-2-methylpyrimidine diphosphate. Reaction R04509. No gene is listed for this step.
Step 8: 4-Amino-5-hydroxymethyl-2-methylpyrimidine diphosphate + 2-(2-Carboxy-4-methylthiazol-5-yl)ethyl phosphate => Thiamin monophosphate. 4-Amino-5-hydroxymethyl-2-methylpyrimidine diphosphate + 2-(2-Carboxy-4-methylthiazol-5-yl)ethyl phosphate <=> Thiamin monophosphate + Diphosphate + CO2 (R10712, EC 2.5.1.3). Catalysed by thiamine-phosphate pyrophosphorylase: thiE (Pr1d_43650).
Step 9: Thiamin monophosphate => Thiamin diphosphate. ATP + Thiamin monophosphate <=> ADP + Thiamin diphosphate (R00617, EC 2.7.4.16). Catalysed by thiamine-monophosphate kinase: thiL (Pr1d_26510).

Reaction sequence 13 (genes listed for only part of it)
Step 1: Tetrahydrofolate => 5,10-Methylenetetrahydrofolate. 5,10-Methylenetetrahydrofolate + Glycine + H2O <=> Tetrahydrofolate + L-Serine (R00945, EC 2.1.2.1). Catalysed by glycine hydroxymethyltransferase: glyA (Pr1d_48220).
Step 2: 5,10-Methylenetetrahydrofolate <=> 5,10-Methenyltetrahydrofolate. 5,10-Methylenetetrahydrofolate + NADP+ <=> 5,10-Methenyltetrahydrofolate + NADPH (R01220, EC 1.5.1.5). Catalysed by methylenetetrahydrofolate/methylenetetrahydromethanopterin dehydrogenase (NADP+): mtdA (Pr1d_52170); methylenetetrahydrofolate dehydrogenase (NADP+) / methenyltetrahydrofolate cyclohydrolase: folD (Pr1d_04940).
Step 3: 5,10-Methenyltetrahydrofolate <=> 10-Formyltetrahydrofolate. 5,10-Methenyltetrahydrofolate + H2O <=> 10-Formyltetrahydrofolate + H+ (R01655, EC 3.5.4.9). Catalysed by methylenetetrahydrofolate dehydrogenase (NADP+) / methenyltetrahydrofolate cyclohydrolase: folD.
Step 4: 10-Formyltetrahydrofolate => Tetrahydrofolate. Reaction R00943. No gene is listed for this step.

Reaction sequence 14 (genes listed for only part of it)
Step 1: L-Valine <=> 3-Methyl-2-oxobutanoic acid. L-Valine + 2-Oxoglutarate <=> 3-Methyl-2-oxobutanoic acid + L-Glutamate (R01214, EC 2.6.1.42). Catalysed by branched-chain amino acid aminotransferase: ilvE_2 (Pr1d_21940).
Step 2: 3-Methyl-2-oxobutanoic acid => 2-Dehydropantoate. 5,10-Methylenetetrahydrofolate + 3-Methyl-2-oxobutanoic acid + H2O <=> Tetrahydrofolate + 2-Dehydropantoate (R01226, EC 2.1.2.11). Catalysed by 3-methyl-2-oxobutanoate hydroxymethyltransferase: panB (Pr1d_16120).
Step 3: 2-Dehydropantoate => (R)-Pantoate. Reaction R02472. No gene is listed for this step.
Step 4: New starting compound: L-Aspartate => beta-Alanine. Reaction R00489. No gene is listed for this step.
Step 5: (R)-Pantoate + beta-Alanine => Pantothenate. ATP + (R)-Pantoate + beta-Alanine <=> AMP + Diphosphate + Pantothenate (R02473, EC 6.3.2.1). Catalysed by pantoate--beta-alanine ligase: panC (Pr1d_05740).

Reaction sequence 15 (genes listed for only part of it)
Step 1: Pimeloyl-[acyl-carrier protein] => 8-Amino-7-oxononanoate. Reaction R10124. No gene is listed for this step.
Step 2: New starting compound: Pimeloyl-CoA => 8-Amino-7-oxononanoate. Reaction R03210. No gene is listed for this step.
Step 3: 8-Amino-7-oxononanoate => 7,8-Diaminononanoate. S-Adenosyl-L-methionine + 8-Amino-7-oxononanoate <=> S-Adenosyl-4-methylthio-2-oxobutanoate + 7,8-Diaminononanoate (R03231, EC 2.6.1.62). Catalysed by adenosylmethionine---8-amino-7-oxononanoate aminotransferase: bioK (Pr1d_29810).
Step 4: 7,8-Diaminononanoate => Dethiobiotin. ATP + 7,8-Diaminononanoate + CO2 <=> ADP + Orthophosphate + Dethiobiotin (R03182, EC 6.3.3.3). Catalysed by dethiobiotin synthetase: bioD1 (Pr1d_06560).
Step 5: Dethiobiotin => Biotin. Dethiobiotin + Sulfur donor + 2 S-Adenosyl-L-methionine + 2 e- + 2 H+ <=> Biotin + 2 L-Methionine + 2 5'-Deoxyadenosine (R01078, EC 2.8.1.6). Catalysed by biotin synthase: bioB (Pr1d_39770).

Reaction sequence 16 (genes listed for only part of it)
Step 1: Octanoyl-[acp] => [Lipoyl-carrier protein E2]-N6-octanoyl-L-lysine. Reaction R12427. No gene is listed for this step.
Step 2: [Lipoyl-carrier protein E2]-N6-octanoyl-L-lysine => Enzyme N6-(dihydrolipoyl)lysine. [Lipoyl-carrier protein E2]-N6-octanoyl-L-lysine + [Fe-S] cluster scaffold protein carrying a [4Fe-4S]2+ cluster + 2 S-Adenosyl-L-methionine + 2 Reduced [2Fe-2S] ferredoxin + 8 H+ <=> Enzyme N6-(dihydrolipoyl)lysine + [Fe-S] cluster scaffold protein + 2 Hydrogen sulfide + 4 Fe2+ + 2 L-Methionine + 2 5'-Deoxyadenosine + 2 Oxidized [2Fe-2S] ferredoxin (R12423, EC 2.8.1.8). Catalysed by lipoyl synthase: lipA (Pr1d_28230).
Step 3: From the substrate of step 1: Octanoyl-[acp] => [Glycine cleavage system H]-N6-octanoyl-L-lysine. Octanoyl-[acp] + Glycine cleavage system H <=> [Glycine cleavage system H]-N6-octanoyl-L-lysine + Acyl-carrier protein (R12428, EC 2.3.1.181). Catalysed by lipoyl(octanoyl) transferase: lipM (Pr1d_44480).
Step 4: [Glycine cleavage system H]-N6-octanoyl-L-lysine => Dihydrolipoylprotein. [Glycine cleavage system H]-N6-octanoyl-L-lysine + [Fe-S] cluster scaffold protein carrying a [4Fe-4S]2+ cluster + 2 S-Adenosyl-L-methionine + 2 Reduced [2Fe-2S] ferredoxin + 8 H+ <=> Dihydrolipoylprotein + [Fe-S] cluster scaffold protein + 2 Hydrogen sulfide + 4 Fe2+ + 2 L-Methionine + 2 5'-Deoxyadenosine + 2 Oxidized [2Fe-2S] ferredoxin (R12424, EC 2.8.1.8). Catalysed by lipoyl synthase: lipA.

Reaction sequence 17 (genes listed for only part of it)
Step 1: D-Glyceraldehyde 3-phosphate => (5-Formylfuran-3-yl)methyl phosphate. (5-Formylfuran-3-yl)methyl phosphate + Orthophosphate + 2 H2O <=> 2 D-Glyceraldehyde 3-phosphate (R10935, EC 4.2.3.153). Catalysed by (5-formylfuran-3-yl)methyl phosphate synthase: Pr1d_39820.
Step 2: (5-Formylfuran-3-yl)methyl phosphate => [5-(Aminomethyl)furan-3-yl]methyl phosphate. Reaction R11038. No gene is listed for this step.
Step 3: [5-(Aminomethyl)furan-3-yl]methyl phosphate => [5-(Aminomethyl)furan-3-yl]methyl diphosphate. Reaction R11039. No gene is listed for this step.
Step 4: New starting compound: L-Tyrosine => Tyramine. Reaction R00736. No gene is listed for this step.
Step 5: Tyramine => gamma-Glutamyltyramine. ATP + Tyramine + L-Glutamate <=> ADP + Orthophosphate + gamma-Glutamyltyramine (R10902, EC 6.3.4.24). Catalysed by tyramine---L-glutamate ligase: Pr1d_28520.
Step 6: [5-(Aminomethyl)furan-3-yl]methyl diphosphate + gamma-Glutamyltyramine => (4-{4-[2-(gamma-L-Glutamylamino)ethyl]phenoxymethyl}furan-2-yl)methanamine. [5-(Aminomethyl)furan-3-yl]methyl diphosphate + gamma-Glutamyltyramine <=> (4-{4-[2-(gamma-L-Glutamylamino)ethyl]phenoxymethyl}furan-2-yl)methanamine + Diphosphate (R11040, EC 2.5.1.131). Catalysed by (4-(4-[2-(gamma-L-glutamylamino)ethyl]phenoxymethyl)furan-2-yl)methanamine synthase: Pr1d_28510.

Further reactions
* Uroporphyrinogen III => Precorrin 2. 2 S-Adenosyl-L-methionine + Uroporphyrinogen III <=> 2 S-Adenosyl-L-homocysteine + Precorrin 2 (R03194, EC 2.1.1.107). Catalysed by uroporphyrinogen III methyltransferase / synthase: nasF.
* Cobalt-dihydro-precorrin 6 => Cobalt-precorrin 7. Cobalt-dihydro-precorrin 6 + S-Adenosyl-L-methionine <=> Cobalt-precorrin 7 + S-Adenosyl-L-homocysteine + CO2 (R07774, EC 2.1.1.196). Catalysed by precorrin-6B C5,15-methyltransferase / cobalt-precorrin-6B C5,C15-methyltransferase: cobL (Pr1d_22750).
* Cobalt-precorrin 7 => Cobalt-precorrin 8. Cobalt-precorrin 7 + S-Adenosyl-L-methionine <=> Cobalt-precorrin 8 + S-Adenosyl-L-homocysteine (R07775, EC 2.1.1.289). Catalysed by precorrin-6B C5,15-methyltransferase / cobalt-precorrin-6B C5,C15-methyltransferase: cobL.
* Precorrin 6Y => Precorrin 8X. 2 S-Adenosyl-L-methionine + Precorrin 6Y <=> 2 S-Adenosyl-L-homocysteine + Precorrin 8X + CO2 (R05149, EC 2.1.1.132). Catalysed by precorrin-6B C5,15-methyltransferase / cobalt-precorrin-6B C5,C15-methyltransferase: cobL.
* Demethylmenaquinol => Menaquinol. Demethylmenaquinol + S-Adenosyl-L-methionine <=> Menaquinol + S-Adenosyl-L-homocysteine (R09736, EC 2.1.1.163). Catalysed by demethylmenaquinone methyltransferase / 2-methoxy-6-polyprenyl-1,4-benzoquinol methylase: ubiE_1 (Pr1d_04150).
* 4-Hydroxybenzoate + all-trans-Polyprenyl diphosphate => 4-Hydroxy-3-polyprenylbenzoate. all-trans-Polyprenyl diphosphate + 4-Hydroxybenzoate <=> 4-Hydroxy-3-polyprenylbenzoate + Diphosphate (R05000, EC 2.5.1.39). Catalysed by 4-hydroxybenzoate polyprenyltransferase: ubiA (Pr1d_04170).
* 4-Hydroxy-3-polyprenylbenzoate => 2-Polyprenylphenol. 2-Polyprenylphenol + CO2 <=> 4-Hydroxy-3-polyprenylbenzoate (R04985, EC 4.1.1.98). Catalysed by 4-hydroxy-3-polyprenylbenzoate decarboxylase: Pr1d_11310; flavin prenyltransferase: Pr1d_04160.
* 2-Methoxy-6-all-trans-polyprenyl-1,4-benzoquinol => 5-Methoxy-2-methyl-3-(all-trans-polyprenyl)benzene-1,4-diol. S-Adenosyl-L-methionine + 2-Methoxy-6-all-trans-polyprenyl-1,4-benzoquinol <=> S-Adenosyl-L-homocysteine + 5-Methoxy-2-methyl-3-(all-trans-polyprenyl)benzene-1,4-diol (R09737, EC 2.1.1.201). Catalysed by demethylmenaquinone methyltransferase / 2-methoxy-6-polyprenyl-1,4-benzoquinol methylase: ubiE_1.
* Cob(II)yrinate a,c diamide => Adenosyl cobyrinate a,c diamide. 2 ATP + 2 Cob(II)yrinate a,c diamide + [Reduced NADPH---hemoprotein reductase] <=> 2 Triphosphate + 2 Adenosyl cobyrinate a,c diamide + [Oxidized NADPH---hemoprotein reductase] (R12184, EC 2.5.1.17). Catalysed by cob(I)alamin adenosyltransferase: yvqK (Pr1d_46380).
* D-Fructose 6-phosphate => D-Mannose 6-phosphate. D-Mannose 6-phosphate <=> D-Fructose 6-phosphate (R00772, EC 5.3.1.8). Catalysed by mannose-6-phosphate isomerase: gmuF (Pr1d_00510).
* GDP-mannose <=> GDP-L-galactose (R00889, EC 5.1.3.18). Catalysed by GDP-D-mannose 3', 5'-epimerase: fcl_1 (Pr1d_19730).
* 6-(Hydroxymethyl)-7,8-dihydropterin => Dihydropteroate. 6-(Hydroxymethyl)-7,8-dihydropterin + 4-Aminobenzoate <=> Dihydropteroate + H2O (R03066, EC 2.5.1.15). Catalysed by dihydropteroate synthase: folP (Pr1d_15560).
* 6-Hydroxymethyl-7,8-dihydropterin diphosphate => Dihydropteroate. 6-Hydroxymethyl-7,8-dihydropterin diphosphate + 4-Aminobenzoate <=> Diphosphate + Dihydropteroate (R03067, EC 2.5.1.15). Catalysed by dihydropteroate synthase: folP.
* Dihydropteroate => Dihydrofolate. ATP + Dihydropteroate + L-Glutamate <=> ADP + Orthophosphate + Dihydrofolate (R02237, EC 6.3.2.12, 6.3.2.17). Catalysed by dihydrofolate synthase / folylpolyglutamate synthase: Pr1d_12860.
* Dihydrofolate <=> Tetrahydrofolate. Tetrahydrofolate + NAD+ <=> Dihydrofolate + NADH + H+ (R00936, EC 1.5.1.3). Catalysed by dihydrofolate reductase: dfrA (Pr1d_48610).
* Dihydrofolate <=> Tetrahydrofolate. Tetrahydrofolate + NADP+ <=> Dihydrofolate + NADPH + H+ (R00939, EC 1.5.1.3). Catalysed by dihydrofolate reductase: dfrA.
* UDP-glucose => UDP-glucuronate. UDP-glucose + H2O + 2 NAD+ <=> UDP-glucuronate + 2 NADH + 2 H+ (R00286, EC 1.1.1.22). Catalysed by UDPglucose 6-dehydrogenase: tuaD (Pr1d_49050).
* L-Gulonate => L-Gulono-1,4-lactone. L-Gulono-1,4-lactone + H2O <=> L-Gulonate (R02933, EC 3.1.1.17). Catalysed by gluconolactonase: gnl (Pr1d_29480).
* 2-Oxo-3-hydroxy-4-phosphobutanoate <=> O-Phospho-4-hydroxy-L-threonine. O-Phospho-4-hydroxy-L-threonine + 2-Oxoglutarate <=> 2-Oxo-3-hydroxy-4-phosphobutanoate + L-Glutamate (R05085, EC 2.6.1.52). Catalysed by phosphoserine aminotransferase: serC (Pr1d_01060).
* 3-Amino-2-oxopropyl phosphate => Pyridoxine phosphate. 3-Amino-2-oxopropyl phosphate + 1-Deoxy-D-xylulose 5-phosphate <=> Pyridoxine phosphate + Orthophosphate + 2 H2O (R05838, EC 2.6.99.2). Catalysed by pyridoxine 5-phosphate synthase: pdxJ (Pr1d_28050).
* Thiamin monophosphate => Thiamine. Thiamin monophosphate + H2O <=> Thiamine + Orthophosphate (R02135, EC 3.1.3.1). Catalysed by alkaline phosphatase: phoB_2 (Pr1d_13090).
* (2R)-O-Phospho-3-sulfolactate => (2R)-3-Sulfolactate. (2R)-O-Phospho-3-sulfolactate + H2O <=> (2R)-3-Sulfolactate + Orthophosphate (R05789, EC 3.1.3.71). Catalysed by 2-phosphosulfolactate phosphatase: comB (Pr1d_04140).
* 3-Aminopropanal => beta-Alanine. 3-Aminopropanal + NAD+ + H2O <=> beta-Alanine + NADH + H+ (R00904, EC 1.2.1.3). Catalysed by aldehyde dehydrogenase (NAD+): aldA (Pr1d_07180), betB (Pr1d_26660).
* 8-Amino-7-(carboxyamino)nonanoate => Dethiobiotin. 8-Amino-7-(carboxyamino)nonanoate + ATP <=> Dethiobiotin + ADP + Orthophosphate (R12934, EC 6.3.3.3). Catalysed by dethiobiotin synthetase: bioD1.
* 7,8-Dihydroneopterin 3'-triphosphate => 7,8-Dihydroneopterin. 7,8-Dihydroneopterin 3'-triphosphate + 3 H2O <=> 7,8-Dihydroneopterin + 3 Orthophosphate (R04620, EC 3.1.3.1). Catalysed by alkaline phosphatase: phoB_2; alkaline phosphatase D: phoD (Pr1d_04500).
* Chorismate => 4-Amino-4-deoxychorismate. Chorismate + L-Glutamine <=> 4-Amino-4-deoxychorismate + L-Glutamate (R01716, EC 2.6.1.85). Catalysed by para-aminobenzoate synthetase component I: pabB (Pr1d_28100).
* Heme => Heme O. Heme + H2O + trans,trans-Farnesyl diphosphate <=> Heme O + Diphosphate (R07411, EC 2.5.1.141). Catalysed by heme o synthase: ctaB2 (Pr1d_43180).
* Heme O => Heme A. Heme O + H2O + 2 Acceptor <=> Heme A + 2 Reduced acceptor (R07412, EC 1.17.99.9). Catalysed by heme a synthase: ctaA (Pr1d_43190).
* GTP => 7,8-Dihydroneopterin 3'-triphosphate. GTP + H2O <=> 7,8-Dihydroneopterin 3'-triphosphate + Formate (R00424, EC 3.5.4.16). Catalysed by GTP cyclohydrolase IA: folE_1 (Pr1d_19200), folE_2 (Pr1d_49390).
* 7,8-Dihydroneopterin 3'-triphosphate => 6-Pyruvoyltetrahydropterin. 7,8-Dihydroneopterin 3'-triphosphate <=> 6-Pyruvoyltetrahydropterin + Triphosphate (R04286, EC 4.2.3.12). Catalysed by 6-pyruvoyltetrahydropterin/6-carboxytetrahydropterin synthase: Pr1d_16730, queD (Pr1d_39290), Pr1d_49400.
* 4-Methyl-5-(2-phosphooxyethyl)thiazole + 4-Amino-5-hydroxymethyl-2-methylpyrimidine diphosphate => Thiamin monophosphate. 4-Amino-5-hydroxymethyl-2-methylpyrimidine diphosphate + 4-Methyl-5-(2-phosphooxyethyl)thiazole <=> Diphosphate + Thiamin monophosphate (R03223, EC 2.5.1.3). Catalysed by thiamine-phosphate pyrophosphorylase: thiE.
* NAD+ => NADP+. ATP + NAD+ <=> ADP + NADP+ (R00104, EC 2.7.1.23). Catalysed by NAD+ kinase: ppnK (Pr1d_23110).
* Dihydrofolate <=> Folate. Dihydrofolate + NAD+ <=> Folate + NADH + H+ (R02235, EC 1.5.1.3). Catalysed by dihydrofolate reductase: dfrA.
* Folate => Tetrahydrofolate. Tetrahydrofolate + 2 NAD+ <=> Folate + 2 NADH + 2 H+ (R00937, EC 1.5.1.3). Catalysed by dihydrofolate reductase: dfrA.
* Tetrahydrofolate <=> THF-L-glutamate. ATP + Tetrahydrofolate + L-Glutamate <=> ADP + Orthophosphate + THF-L-glutamate (R00942, EC 6.3.2.17). Catalysed by dihydrofolate synthase / folylpolyglutamate synthase: Pr1d_12860.
* Folate => Tetrahydrofolate. Tetrahydrofolate + 2 NADP+ <=> Folate + 2 NADPH + 2 H+ (R00940, EC 1.5.1.3). Catalysed by dihydrofolate reductase: dfrA.
* Dihydrofolate <=> Folate. Dihydrofolate + NADP+ <=> Folate + NADPH + H+ (R02236, EC 1.5.1.3). Catalysed by dihydrofolate reductase: dfrA.
* Enzyme N6-(dihydrolipoyl)lysine <=> Enzyme N6-(lipoyl)lysine. Enzyme N6-(dihydrolipoyl)lysine + NAD+ <=> Enzyme N6-(lipoyl)lysine + NADH + H+ (R07618, EC 1.8.1.4). Catalysed by dihydrolipoyl dehydrogenase: lpdA (Pr1d_51490).
* L-Methionine => S-Adenosyl-L-methionine. Orthophosphate + Diphosphate + S-Adenosyl-L-methionine <=> ATP + L-Methionine + H2O (R00177, EC 2.5.1.6). Catalysed by S-adenosylmethionine synthetase: metK (Pr1d_43810).
* Cob(I)alamin => Cobamide coenzyme. ATP + Cob(I)alamin <=> Triphosphate + Cobamide coenzyme (R01492, EC 2.5.1.17). Catalysed by cob(I)alamin adenosyltransferase: yvqK.
* 5,6,7,8-Tetrahydromethanopterin => Tetrahydrosarcinapterin. ATP + 5,6,7,8-Tetrahydromethanopterin + L-Glutamate <=> ADP + Orthophosphate + Tetrahydrosarcinapterin (R09594, EC 6.3.2.33). Catalysed by tetrahydromethanopterin:alpha-L-glutamate ligase: lysX (Pr1d_22310).
* L-Cysteine => [Enzyme]-S-sulfanylcysteine. [Enzyme]-cysteine + L-Cysteine <=> [Enzyme]-S-sulfanylcysteine + L-Alanine (R07460, EC 2.8.1.7). Catalysed by cysteine desulfurase: iscS_1 (Pr1d_18760), iscS_2 (Pr1d_53950).
* Octanoic acid => [Lipoyl-carrier protein E2]-N6-octanoyl-L-lysine. ATP + Octanoic acid + Lipoyl-carrier protein E2 <=> [Lipoyl-carrier protein E2]-N6-octanoyl-L-lysine + AMP + Diphosphate (R12429, EC 6.3.1.20). Catalysed by lipoate---protein ligase: lplA (Pr1d_05390).
* 7,8-Dihydrobiopterin => Tetrahydrobiopterin. Tetrahydrobiopterin + NADP+ <=> 7,8-Dihydrobiopterin + NADPH + H+ (R11765, EC 1.5.1.3). Catalysed by dihydrofolate reductase: dfrA.
* THF-polyglutamate <=> THF-polyglutamate. ATP + THF-polyglutamate(n) + L-Glutamate <=> ADP + Orthophosphate + THF-polyglutamate(n+1) (R04241, EC 6.3.2.17). Catalysed by dihydrofolate synthase / folylpolyglutamate synthase: Pr1d_12860.

Other genes on the map
* folK (Pr1d_05730): 2-amino-4-hydroxy-6-hydroxymethyldihydropteridine pyrophosphokinase [K00950; EC 2.7.6.3]

The pathway described above: Biosynthesis of cofactors - Bythopirellula goksoeyrii
KEGG pathway bgok01240
Class: Pathway map

Modules complete in this genome
* Adenine ribonucleotide biosynthesis, IMP => ADP,ATP (M00049)
* Pyrimidine ribonucleotide biosynthesis, UMP => UDP/UTP,CDP/CTP (M00052)
* NAD biosynthesis, aspartate => quinolinate => NAD (M00115)
* Coenzyme A biosynthesis, pantothenate => CoA (M00120)
* Molybdenum cofactor biosynthesis, GTP => molybdenum cofactor (M00880)
* Heme biosynthesis, bacteria, glutamyl-tRNA => coproporphyrin III => heme (M00926)
